Glyoxylate and dicarboxylate metabolism in Megamonas hypermegale
Subsystem of 158847.0 (lanl/friendlyNets), a genome-scale metabolic model of Megamonas hypermegale. It holds 5 reactions and 5 genes.
The model file names no subsystems; reactions are grouped by the subsystem or pathway that their identifiers have in BiGG, VMH, KEGG or MetaCyc, so a group may be only a fragment of its pathway.

reaction | equation | compartment | EC | gene rule | PMID
rxn01280_c0: (R)-Glycerate:NAD+ oxidoreductase | NAD + Glycerate <-> Tartronate semialdehyde + NADH + H+ | cytosol | 1.1.1.60 | SNV04773.1 | -
rxn01281_c0: (R)-Glycerate:NADP+ oxidoreductase | NADP + Glycerate <-> NADPH + H+ + Tartronate semialdehyde | cytosol | 1.1.1.60 | SNV04773.1 | -
rxn00245_c0: (R,R)-tartrate hydro-lyase (oxaloacetate-forming) | Tartrate -> H2O + Oxaloacetate | cytosol | 4.2.1.32 | SNU99274.1 or SNU99280.1 | -
rxn00980_c0: 2-Phosphoglycolate phosphohydrolase | 2-Phosphoglycolate + H2O -> Glycolate + Phosphate | cytosol | 3.1.3.18 | SNV03721.1 or SNV00459.1 | -
rxn00512_c0: Glycolate:NAD+ oxidoreductase | NAD + Glycolate -> NADH + Glyoxalate + H+ | cytosol | 1.1.1.26, 1.1.1.29, 1.1.99.14 | - | -